One subsystem of Path2Models BMID000000140613, a genome-scale metabolic model of Haemophilus parasuis serovar 5 (strain SH0165): 15 reactions and 7 genes.
The model assigns no subsystems; reactions are grouped by the KEGG pathway of their KEGG reaction, so a group may be only a fragment of its pathway. Arrows are two-way because the pipeline did not curate directions.

reaction | equation | compartment | EC | gene rule | PMID
ATP:pyridoxal 5'-phosphotransferase | H(+) + pyridoxamine 5'-phosphate(1-) + ADP <-> ATP + pyridoxaminium(1+) | intracellular | 2.7.1.35 | HAPS_1679 or MetaCyc_GH24_1679_MONOMER | -
pyridoxamine-5'-phosphate phosphohydrolase | H2O + pyridoxamine 5'-phosphate(1-) <-> pyridoxaminium(1+) + phosphate | intracellular | 3.1.3.74 | HAPS_1679 | -
ATP:pyridoxine 5'-phosphotransferase | H(+) + pyridoxine 5'-phosphate(2-) + ADP <-> ATP + pyridoxine | intracellular | 2.7.1.-, 2.7.1.35 | HAPS_1679 | -
pyridoxine-5'-phosphate phosphohydrolase | H2O + pyridoxine 5'-phosphate(2-) <-> pyridoxine + phosphate | intracellular | 3.1.3.74 | HAPS_1679 | -
Pyridoxamine-5'-phosphate:oxygen oxidoreductase (deaminating) | H2O + pyridoxamine 5'-phosphate(1-) + dioxygen <-> NH4(+) + pyridoxal 5'-phosphate + hydrogen peroxide | intracellular | 1.4.3.5 | - | -
ATP:pyridoxal 5'-phosphotransferase | H(+) + pyridoxal 5'-phosphate + ADP <-> ATP + pyridoxal | intracellular | 2.7.1.35 | HAPS_1679 | -
pyridoxal-5'-phosphate phosphohydrolase | pyridoxal + phosphate <-> pyridoxal 5'-phosphate + H2O | intracellular | 3.1.3.74 | HAPS_1679 | -
Pyridoxine 5-phosphate:oxygen oxidoreductase | dioxygen + pyridoxine 5'-phosphate(2-) <-> pyridoxal 5'-phosphate + hydrogen peroxide | intracellular | 1.4.3.5 | - | -
R07406 | 2 H(+) + (2S)-2-amino-3-oxo-4-(phosphonatooxy)butanoate <-> 3-ammonio-2-oxopropyl phosphate(1-) + CO(2) | intracellular | 1.1.1.262 | - | -
pyridoxine 5'-phosphate synthase | H(+) + 2 H2O + pyridoxine 5'-phosphate(2-) + phosphate <-> 3-ammonio-2-oxopropyl phosphate(1-) + 1-deoxy-D-xylulose 5-phosphate(2-) | intracellular | 2.6.99.2 | - | -
O-Phospho-4-hydroxy-L-threonine phospho-lyase (adding water) | H2O + 4-(phosphonooxy)-L-threonine <-> 4-hydroxy-L-threonine + phosphate | intracellular | 4.2.3.1 | HAPS_2081 | -
O-Phospho-4-hydroxy-L-threonine:2-oxoglutarate aminotransferase | 2-oxoglutarate + 4-(phosphonooxy)-L-threonine <-> (R)-3-hydroxy-2-oxo-4-(phosphonatoooxy)butanoate + L-glutamate | intracellular | 2.6.1.52 | HAPS_0346 or MetaCyc_GH24_346_MONOMER | -
4-phospho-D-erythronate:NAD+ 2-oxidoreductase | H(+) + NADH(2-) + (R)-3-hydroxy-2-oxo-4-(phosphonatoooxy)butanoate <-> 4-O-phosphonato-D-erythronate(3-) + NAD(+) | intracellular | 1.1.1.290 | MetaCyc_GH24_1043_MONOMER | -
D-erythrose 4-phosphate:NAD+ oxidoreductase | H2O + D-erythrose 4-phosphate(2-) + NAD(+) <-> 2 H(+) + NADH(2-) + 4-O-phosphonato-D-erythronate(3-) | intracellular | 1.2.1.72 | MetaCyc_GH24_1_MONOMER | -
NAD-dependent threonine 4-phosphate dehydrogenase | 2 H(+) + NADH(2-) + (2S)-2-amino-3-oxo-4-(phosphonatooxy)butanoate <-> 4-(phosphonooxy)-L-threonine + NAD(+) | intracellular | 1.1.1.262 | - | -

Subsystem: Vitamin B6 metabolism